Sesquiterpenoid and triterpenoid biosynthesis in Eggerthella lenta (strain ATCC 25559 / DSM 2243 / JCM 9979 / NCTC 11813 / VPI 0255)
Subsystem of Path2Models BMID000000140878, a genome-scale metabolic model of Eggerthella lenta (strain ATCC 25559 / DSM 2243 / JCM 9979 / NCTC 11813 / VPI 0255). It holds 2 reactions and 1 gene.
The model assigns no subsystems; reactions are grouped by the KEGG pathway of their KEGG reaction, so a group may be only a fragment of its pathway. Arrows are two-way because the pipeline did not curate directions.

1. farnesyl-diphosphate:farnesyl-diphosphate farnesyltransferase, EC 2.5.1.-, 2.5.1.103, 2.5.1.21, 2.5.1.96
   2 Farnesyl diphosphate <-> diphosphate(3-) + presqualene diphosphate  (intracellular)
   Genes: MetaCyc_GHWY_2316_MONOMER

2. presqualene-diphosphate diphosphate-lyase (reducing, squalene-forming), EC 1.3.1.-, 1.3.1.96, 2.5.1.21
   H(+) + presqualene diphosphate + NADPH <-> diphosphate(3-) + squalene + NADP(+)  (intracellular)
   Genes: MetaCyc_GHWY_2316_MONOMER